One subsystem of rk_E_siliculosus (natJimenez/eukaryo_methods), a genome-scale metabolic model of an organism or community that the file does not name: 13 reactions and 20 genes.
The model file names no subsystems; reactions are grouped by the subsystem or pathway that their identifiers have in BiGG, VMH, KEGG or MetaCyc, so a group may be only a fragment of its pathway.

1. (S)-malate:NAD+ oxidoreductase (decarboxylating), EC 1.1.1.38, 1.1.1.39
   NAD+ + (S)-Malate <=> NADH + CO2 + Pyruvate + H+  (system)
   Genes: CBJ25596.1 or CBN77654.1 or CBN77656.1 or CBN77655.1
   Rhea 12656; KEGG R00214
   Note: Included by getKEGGModelForOrganism (using HMMs)

2. (R)-Lactate:ferricytochrome-c 2-oxidoreductase, EC 1.1.2.4
   2 Ferricytochrome c + (R)-Lactate <=> Pyruvate + 2 H+ + 2 Ferrocytochrome c  (system)
   Genes: CBJ48765.1
   Rhea 13524; KEGG R00197
   Note: Included by getKEGGModelForOrganism (using HMMs)

3. ATP:pyruvate,phosphate phosphotransferase, EC 2.7.9.1
   ATP + Orthophosphate + Pyruvate <=> Diphosphate + AMP + Phosphoenolpyruvate  (system)
   Genes: CBN74442.1
   Rhea 10759; KEGG R00206
   Note: Included by getKEGGModelForOrganism (using HMMs)

4. phosphate:oxaloacetate carboxy-lyase (adding phosphate;phosphoenolpyruvate-forming);, EC 4.1.1.31
   Orthophosphate + Oxaloacetate <=> H2O + CO2 + Phosphoenolpyruvate  (system)
   Genes: CBN73928.1
   KEGG R00345
   Note: Included by getKEGGModelForOrganism (using HMMs)

5. NTP:pyruvate O2-phosphotransferase, EC 2.7.1.40
   Pyruvate + Nucleoside triphosphate <=> Phosphoenolpyruvate + NDP  (system)
   Genes: CBJ32589.1 or CBJ30464.1 or CBN80295.1
   Rhea 56963; KEGG R02320
   Note: Included by getKEGGModelForOrganism (using HMMs)

6. (S)-Malate:NADP+ oxidoreductase(oxaloacetate-decarboxylating), EC 1.1.1.40
   NADP+ + (S)-Malate <=> NADPH + CO2 + Pyruvate + H+  (system)
   Genes: CBJ25596.1 or CBN77654.1
   Rhea 18256; KEGG R00216
   Note: Included by getKEGGModelForOrganism (using HMMs)

7. (R)-Lactate:NAD+ oxidoreductase, EC 1.1.1.28
   NAD+ + (R)-Lactate <=> NADH + Pyruvate + H+  (system)
   Genes: CBJ30257.1
   Rhea 16372; KEGG R00704
   Note: Included by getKEGGModelForOrganism (using HMMs)

8. ATP:acetate adenylyltransferase, EC 6.2.1.1
   ATP + Acetate <=> Diphosphate + Acetyl adenylate  (system)
   Genes: CBN79823.1 or CBJ28329.1
   KEGG R00316
   Note: Included by getKEGGModelForOrganism (using HMMs)

9. acetyl adenylate:CoA acetyltransferase, EC 6.2.1.1
   CoA + Acetyl adenylate <=> AMP + Acetyl-CoA  (system)
   Genes: CBN79823.1 or CBJ28329.1
   KEGG R00236
   Note: Included by getKEGGModelForOrganism (using HMMs)

10. acetyl-CoA:glyoxylate C-acetyltransferase (thioester-hydrolysing, carboxymethyl-forming);, EC 2.3.3.9
   CoA + (S)-Malate <=> H2O + Acetyl-CoA + Glyoxylate  (system)
   Genes: CBN75377.1
   Rhea 18184; KEGG R00472
   Note: Included by getKEGGModelForOrganism (using HMMs)

11. (R)-S-Lactoylglutathione hydrolase, EC 3.1.2.6
   H2O + (R)-S-Lactoylglutathione <=> Glutathione + (R)-Lactate  (system)
   Genes: CBJ28354.1 or CBJ29150.1
   Rhea 25248; KEGG R01736
   Note: Included by getKEGGModelForOrganism (using HMMs)

12. (R)-S-Lactoylglutathione methylglyoxal-lyase (isomerizing), EC 4.4.1.5
   (R)-S-Lactoylglutathione <=> Glutathione + Methylglyoxal  (system)
   Genes: CBJ26592.1 or CBN74521.1 or CBJ30773.1
   Rhea 19072; KEGG R02530
   Note: Included by getKEGGModelForOrganism (using HMMs)

13. (R)-lactate hydro-lyase, EC 4.2.1.130
   (R)-Lactate <=> H2O + Methylglyoxal  (system)
   Genes: CBN76791.1
   Rhea 27757; KEGG R09796
   Note: Included by getKEGGModelForOrganism (using HMMs)

Genes: CBJ48765.1, CBN74442.1, CBJ25596.1, CBN77654.1, CBN77656.1, CBN77655.1, CBN79823.1, CBJ28329.1, CBN73928.1, CBN75377.1, CBJ30257.1, CBJ28354.1, CBJ29150.1, CBJ32589.1, CBJ30464.1, CBN80295.1, CBJ26592.1, CBN74521.1, CBJ30773.1, CBN76791.1

Subsystem: Pyruvate metabolism